5-aminoimidazole ribonucleotide biosynthesis II in an organism or community that the file does not name
Subsystem of miBC2022_Adlercreutzia_agrestimuris_DSM109821-draft (thh32/MiMiC2), a genome-scale metabolic model of an organism or community that the file does not name. It holds 3 reactions and 3 genes.

1. 5-Phospho-D-ribosylamine:glycine ligase (ADP-forming) (rxn02895_c0), EC 6.3.4.13, 6.3.1.3
   ATP + Glycine + 5-Phosphoribosylamine -> H+ + ADP + Phosphate + GAR  (cytosol)
   Genes: NODE_1_length_816679_cov_539.332728_491073_489808

2. 5'-Phosphoribosylformylglycinamide:L-glutamine amido-ligase (ADP-forming) (rxn03084_c0), EC 6.3.5.3
   H2O + ATP + L-Glutamine + N-Formyl-GAR -> H+ + ADP + Phosphate + L-Glutamate + 5'-Phosphoribosylformylglycinamidine  (cytosol)
   Genes: NODE_1_length_816679_cov_539.332728_200659_196928

3. 2-(Formamido)-N1-(5-phosphoribosyl)acetamidine cyclo-ligase (ADP-forming) (rxn02937_c0), EC 6.3.3.1
   ATP + 5'-Phosphoribosylformylglycinamidine -> H+ + ADP + Phosphate + AIR  (cytosol)
   Genes: NODE_2_length_567955_cov_523.335866_137024_138040

Genes: NODE_1_length_816679_cov_539.332728_491073_489808, NODE_2_length_567955_cov_523.335866_137024_138040, NODE_1_length_816679_cov_539.332728_200659_196928